Cardiolipin Biosynthesis CL(12:0/i-14:0/a-15:0/i-22:0) (SMP0620631)

Organism: Rattus norvegicus
Category: Metabolite Pathway / Metabolic
Propagated by homology from SMP0193704

Description:
Cardiolipin (CL) is an important component of the inner mitochondrial membrane where it constitutes about 20% of the total lipid composition. It is essential for the optimal function of numerous enzymes that are involved in mitochondrial energy metabolism (Wikipedia). Cardiolipin biosynthesis occurs mainly in the mitochondria, but there also exists an alternative synthesis route for CDP-diacylglycerol that takes place in the endoplasmic reticulum. This second route may supplement this pathway. All membrane-localized enzymes are coloured dark green in the image. First, dihydroxyacetone phosphate (or glycerone phosphate) from glycolysis is used by the cytosolic enzyme glycerol-3-phosphate dehydrogenase [NAD(+)] to synthesize sn-glycerol 3-phosphate. Second, the mitochondrial outer membrane enzyme glycerol-3-phosphate acyltransferase esterifies an acyl-group to the sn-1 position of sn-glycerol 3-phosphate to form 1-acyl-sn-glycerol 3-phosphate (lysophosphatidic acid or LPA). Third, the enzyme 1-acyl-sn-glycerol-3-phosphate acyltransferase converts LPA into phosphatidic acid (PA or 1,2-diacyl-sn-glycerol 3-phosphate) by esterifying an acyl-group to the sn-2 position of the glycerol backbone. PA is then transferred to the inner mitochondrial membrane to continue cardiolipin synthesis. Fourth, magnesium-dependent phosphatidate cytidylyltransferase catalyzes the conversion of PA into CDP-diacylglycerol. Fifth, CDP-diacylglycerol--glycerol-3-phosphate 3-phosphatidyltransferase synthesizes phosphatidylglycerophosphate (PGP). Sixth, phosphatidylglycerophosphatase and protein-tyrosine phosphatase dephosphorylates PGP to form phosphatidylglycerol (PG). Last, cardiolipin synthase catalyzes the synthesis of cardiolipin by transferring a phosphatidyl group from a second CDP-diacylglycerol to PG. It requires a divalent metal cation cofactor.

References:
PMID 15057822, PMID 22673903, PMID 15489334, PMID 15632090